Cyanoamino acid metabolism in Escherichia coli (strain UM146)
Subsystem of Path2Models BMID000000142482, a genome-scale metabolic model of Escherichia coli (strain UM146). It holds 10 reactions and 15 genes.
The model assigns no subsystems; reactions are grouped by the KEGG pathway of their KEGG reaction, so a group may be only a fragment of its pathway. Arrows are two-way because the pipeline did not curate directions.

reaction | equation | compartment | EC | gene rule | PMID
MNXR2619_i: 5,10-Methylenetetrahydrofolate:glycine hydroxymethyltransferase | (6R)-5,10-methylenetetrahydrofolate + H2O + glycine <=> L-serine + (6S)-5,6,7,8-tetrahydrofolate | intracellular | 2.1.2.1 | UM146_03965 or UM146_02000 or MetaCyc_GI9Z_2641_MONOMER or MetaCyc_GI9Z_793_MONOMER | -
MNXR41383_i: (5-Glutamyl)-peptide:amino-acid 5-glutamyltransferase | H2O + gamma-Glutamyl-beta-cyanoalanine <=> H(+) + 3-cyano-L-alaninate + L-glutamate | intracellular | 2.3.2.2 | UM146_17325 | -
MNXR59575_i: gamma-Glutamyl-beta-aminopropiononitrile amidohydrolase | H2O + gamma-glutamyl-beta-aminopropiononitrile <=> β-aminopropionitrile + L-glutamate | intracellular | 2.3.2.2 | UM146_17325 | -
MNXR22682_i: RXN-5341.c | H2O + linamarin <=> beta-D-glucose + 2-hydroxy-2-methylpropanenitrile | intracellular | 3.2.1.21 | UM146_06125 | -
MNXR23958_i: RXN-9674.c | beta-D-glucose + (2R)-2-hydroxy-2-methylbutanenitrile <=> lotaustralin + H2O | intracellular | 3.2.1.21 | UM146_06125 | -
MNXR12066_i: RXN-9588.c | H2O + dhurrin <=> beta-D-glucose + (S)-4-hydroxymandelonitrile | intracellular | 3.2.1.-, 3.2.1.21 | UM146_06125 | -
MNXR8496_i: amygdalin beta-glucosidase | H2O + (R)-amygdalin <=> (R)-prunasin + D-glucopyranose | intracellular | 3.2.1.117, 3.2.1.21 | UM146_06125 | -
MNXR8497_i: (R)-Prunasin beta-D-glucohydrolase | H2O + (R)-prunasin <=> mandelonitrile + D-glucopyranose | intracellular | 3.2.1.118, 3.2.1.21 | UM146_06125 | -
MNXR844_i: L-aspartate:ammonia ligase (AMP-forming) | H(+) + diphosphate(3-) + AMP + L-asparagine zwitterion <=> NH4(+) + ATP + L-aspartate(1-) | intracellular | 6.3.1.1, 6.3.5.4 | UM146_18910 or UM146_01730 or UM146_08310 or UM146_14235 or MetaCyc_GI9Z_2828_MONOMER or MetaCyc_GI9Z_3768_MONOMER | -
MNXR842_i: L-Asparagine amidohydrolase | NH4(+) + L-aspartate(1-) <=> L-asparagine zwitterion + H2O | intracellular | 3.5.1.1, 3.5.1.38, 3.5.5.4 | UM146_01730 or UM146_08310 or UM146_14235 or UM146_18910 or MetaCyc_GI9Z_2683_MONOMER or MetaCyc_GI9Z_349_MONOMER or MetaCyc_GI9Z_1658_MONOMER | -